Organism: Rattus norvegicus
Category: Metabolic

## Reactions and transport
1. NADH + Dihydroxyacetone phosphate + Hydrogen Ion => NAD + Glycerol 3-phosphate; catalysed by Glycerol-3-phosphate dehydrogenase [NAD(+)], cytoplasmic (Gpd1l)
2. Eicosanoyl-CoA + Glycerol 3-phosphate => Coenzyme A + LPA(20:0/0:0); catalysed by Glycerol-3-phosphate acyltransferase 2, mitochondrial (Gpat2)
3. Transport: LPA(20:0/0:0) [Mitochondrial Outer Membrane] => LPA(20:0/0:0) [Endoplasmic Reticulum Membrane]
4. LPA(20:0/0:0) + Isoeicosanoyl-CoA => Coenzyme A + PA(20:0/i-20:0); catalysed by 1-acylglycerol-3-phosphate O-acyltransferase 1
5. Water + PA(20:0/i-20:0) => DG(20:0/i-20:0/0:0) + Phosphate; catalysed by Lipin 2
6. Isoheneicosanoyl-CoA + DG(20:0/i-20:0/0:0) => Coenzyme A + TG(20:0/i-20:0/i-21:0); catalysed by Diacylglycerol O-acyltransferase (Dgat1)

## Linked pathways
Glycolysis via Dihydroxyacetone phosphate

## Proteins
Glycerol-3-phosphate dehydrogenase [NAD(+)] (Gpd1l, D3ZAP9); Glycerol-3-phosphate acyltransferase 2, mitochondrial (Gpat2, D3ZI76); 1-acylglycerol-3-phosphate O-acyltransferase 1; Lipin 2; Diacylglycerol O-acyltransferase 1 (Dgat1, Q9ERM3)

## Metabolites
Coenzyme A; DG(20:0/i-20:0/0:0); Dihydroxyacetone phosphate; Eicosanoyl-CoA; Glycerol 3-phosphate; Hydrogen Ion; Isoeicosanoyl-CoA; Isoheneicosanoyl-CoA; LPA(20:0/0:0); NAD; NADH; PA(20:0/i-20:0); Phosphate; TG(20:0/i-20:0/i-21:0); Water

## Summary
A triglyceride (TG, triacylglycerol, TAG, or triacylglyceride) is an ester derived from glycerol and three fatty acids. Triglycerides are the main constituents of body fat in humans and other animals, as well as vegetable fat. They are also present in the blood to enable the bidirectional transference of adipose fat and blood glucose from the liver, and are a major component of human skin oils (Wikipedia). De novo biosynthesis of triglycerides is also known as the phosphatidic acid pathway, and it is mainly associated with the liver and adipose tissue. All membrane-localized enzymes are coloured dark green in the image. First, dihydroxyacetone phosphate (or glycerone phosphate) from glycolysis is used by the cytosolic enzyme glycerol-3-phosphate dehydrogenase [NAD(+)] to synthesize sn-glycerol 3-phosphate. Second, the mitochondrial outer membrane enzyme glycerol-3-phosphate acyltransferase esterifies an acyl-group to the sn-1 position of sn-glycerol 3-phosphate to form 1-acyl-sn-glycerol 3-phosphate (lysophosphatidic acid or LPA). The next three steps are localized to the endoplasmic reticulum membrane. The enzyme 1-acyl-sn-glycerol-3-phosphate acyltransferase converts LPA into phosphatidic acid (1,2-diacyl-sn-glycerol 3-phosphate) by esterifying an acyl-group to the sn-2 position of the glycerol backbone. Next, magnesium-dependent phosphatidate phosphatase catalyzes the conversion of phosphatidic acid into diacylglycerol. Last, the enzyme diacylglycerol O-acyltransferase synthesizes triacylglycerol from diacylglycerol and a fatty acyl-CoA.

Pathway: De Novo Triacylglycerol Biosynthesis TG(20:0/i-20:0/i-21:0) (SMP0105721, PW106762)